One subsystem of AGORA2 Staphylococcus aureus subsp aureus CIGC128, a genome-scale metabolic model of Staphylococcus aureus subsp aureus CIGC128, version 2.01: 3 reactions and 2 genes.

1. 6, 7-Dihydropteridine Reductase, EC 1.5.1.34
   6,7-dihydrobiopterin + H+ + NADH -> NAD+ + 5,6,7,8-tetrahydrobiopterin  (cytosol)
   Genes: DH56_RS06085
   MetaNetX MNXR97436

2. GTP Cyclohydrolase I, EC 3.5.4.16
   GTP + H2O -> 7,8-dihydroneopterin 3-triphosphate(4-) + Formate + H+  (cytosol)
   Genes: 931459.3.1010_2.peg
   Rhea 17476; KEGG R00424; MetaNetX MNXR100453

3. NADPH:6, 7-Dihydropteridine Oxidoreductase Ec:1.5.1.34
   6,7-dihydrobiopterin + H+ + NADPH -> NADP+ + 5,6,7,8-tetrahydrobiopterin  (cytosol)
   Genes: DH56_RS06085
   MetaNetX MNXR105334

Genes: DH56_RS06085, 931459.3.1010_2.peg

Subsystem: Tetrahydrobiopterin metabolism